L2CBR_iJR904.glc.xml.l3fbc (SystemsBioinformatics/cbmpy): Oxidative Phosphorylation
Organism: an organism or community that the file does not name
38 reactions.
The model file names no subsystems; reactions are grouped by the subsystem or pathway that their identifiers have in BiGG, VMH, KEGG or MetaCyc, so a group may be only a fragment of its pathway.

1. hydrogenase (ubiquinone-8: 2 protons)
   2 H+ [cytosol] + H2 [cytosol] + Ubiquinone-8 [cytosol] → 2 H+ [extraorganism] + Ubiquinol-8 [cytosol]

2. NAD transhydrogenase, EC 1.6.1.1, 1.6.1.2, 1.6.1.3
   NAD+ + NADPH → NADH + NADP+  (cytosol)

3. ATP synthase (four protons for one ATP), EC 3.6.3.14
   ADP [cytosol] + 4 H+ [extraorganism] + Phosphate [cytosol] ⇌ ATP [cytosol] + 3 H+ [cytosol] + H2O [cytosol]

4. glycerol-3-phosphate dehydrogenase (ubiquinone-8)
   Glycerol 3-phosphate + Ubiquinone-8 → Dihydroxyacetone phosphate + Ubiquinol-8  (cytosol)

5. thioredoxin reductase (NADPH), EC 1.6.4.5, 1.8.1.9
   H+ + NADPH + Oxidized thioredoxin → NADP+ + Reduced thioredoxin  (cytosol)

6. succinate dehyrdogenase
   FADH2 + Ubiquinone-8 ⇌ FAD + Ubiquinol-8  (cytosol)

7. cytochrome oxidase bd (ubiquinol-8: 2 protons)
   2 H+ [cytosol] + 0.5 O2 [cytosol] + Ubiquinol-8 [cytosol] → 2 H+ [extraorganism] + H2O [cytosol] + Ubiquinone-8 [cytosol]

8. D-lactate dehydrogenase
   D-Lactate + Ubiquinone-8 → Pyruvate + Ubiquinol-8  (cytosol)

9. pyruvate oxidase
   H2O + Pyruvate + Ubiquinone-8 → Acetate + CO2 + Ubiquinol-8  (cytosol)

10. cytochrome oxidase bo3 (ubiquinol-8: 2.5 protons)
   2.5 H+ [cytosol] + 0.5 O2 [cytosol] + Ubiquinol-8 [cytosol] → 2.5 H+ [extraorganism] + H2O [cytosol] + Ubiquinone-8 [cytosol]

11. Nitrate reductase (Ubiquinol-8)
   2 H+ [cytosol] + Nitrate [cytosol] + Ubiquinol-8 [cytosol] → 2 H+ [extraorganism] + H2O [cytosol] + Nitrite [cytosol] + Ubiquinone-8 [cytosol]

12. nitrite Reductase (NADH), EC 1.7.1.15, 1.7.1.4
   5 H+ + 3 NADH + Nitrite → 2 H2O + 3 NAD+ + Ammonium  (cytosol)

13. formate dehydrogenase (quinone-8: 2 protons), EC 1.2.2.1
   Formate [cytosol] + 3 H+ [cytosol] + Ubiquinone-8 [cytosol] → CO2 [cytosol] + 2 H+ [extraorganism] + Ubiquinol-8 [cytosol]

14. gamma-butyrobetainyl-CoA: carnitine CoA transferase, EC 2.8.3.21
   gamma-butyrobetainyl-CoA + L-Carnitine ⇌ L-Carnitinyl-CoA + gamma-butyrobetaine  (cytosol)

15. Carnityl-CoA dehydratse, EC 4.2.1.149
   L-Carnitinyl-CoA ⇌ crotonobetainyl-CoA + H2O  (cytosol)

16. crotonobetainyl-CoA: carnitine CoA transferase, EC 2.8.3.21
   L-Carnitine + crotonobetainyl-CoA ⇌ L-Carnitinyl-CoA + crotonobetaine  (cytosol)

17. NADH dehydrogenase (ubiquinone-8 )
   H+ + NADH + Ubiquinone-8 → NAD+ + Ubiquinol-8  (cytosol)

18. NAD(P) transhydrogenase, EC 1.6.1.1
   2 H+ [extraorganism] + NADH [cytosol] + NADP+ [cytosol] → 2 H+ [cytosol] + NAD+ [cytosol] + NADPH [cytosol]

19. Glucose dehydrogenase (ubiquinone-8 as acceptor)
   D-Glucose [extraorganism] + H2O [extraorganism] + Ubiquinone-8 [cytosol] → D-Gluconate [extraorganism] + H+ [extraorganism] + Ubiquinol-8 [cytosol]

20. L-Lactate dehydrogenase (ubiquinone), EC 1.1.2.3
   L-Lactate + Ubiquinone-8 → Pyruvate + Ubiquinol-8  (cytosol)

21. Dimethyl sulfoxide reductase (Menaquinol 8)
   Dimethyl sulfoxide + Menaquinol 8 → Dimethyl sulfide + H2O + Menaquinone 8  (cytosol)

22. NADH dehydrogenase (menaquinone-8 & 0 protons)
   H+ + Menaquinone 8 + NADH → Menaquinol 8 + NAD+  (cytosol)

23. Dimethyl sulfoxide reductase (Menaquinol 8)
   Dimethyl sulfoxide [extraorganism] + Menaquinol 8 [cytosol] → Dimethyl sulfide [extraorganism] + H2O [extraorganism] + Menaquinone 8 [cytosol]

24. glycerol-3-phosphate dehydrogenase (menaquinone-8)
   Glycerol 3-phosphate + Menaquinone 8 → Dihydroxyacetone phosphate + Menaquinol 8  (cytosol)

25. Trimethylamine N-oxide reductase (menaquinol 8)
   H+ [extraorganism] + Menaquinol 8 [cytosol] + Trimethylamine N-oxide [extraorganism] → H2O [extraorganism] + Menaquinone 8 [cytosol] + trimethylamine [extraorganism]

26. Formate Dehydrogenase (menaquinone-8: 2 protons), EC 1.2.2.1
   Formate [cytosol] + 3 H+ [cytosol] + Menaquinone 8 [cytosol] → CO2 [cytosol] + 2 H+ [extraorganism] + Menaquinol 8 [cytosol]

27. Nitrate reductase (Menaquinol-8)
   2 H+ [cytosol] + Menaquinol 8 [cytosol] + Nitrate [cytosol] → 2 H+ [extraorganism] + H2O [cytosol] + Menaquinone 8 [cytosol] + Nitrite [cytosol]

28. NADH dehydrogenase (menaquinone-8 & 2 protons), EC 1.6.5.3
   3 H+ [cytosol] + Menaquinone 8 [cytosol] + NADH [cytosol] → 2 H+ [extraorganism] + Menaquinol 8 [cytosol] + NAD+ [cytosol]

29. Trimethylamine N-oxide reductase (menaquinol 8)
   H+ + Menaquinol 8 + Trimethylamine N-oxide → H2O + Menaquinone 8 + trimethylamine  (cytosol)

30. L-Lactate dehydrogenase (menaquinone), EC 1.1.2.3
   L-Lactate + Menaquinone 8 → Menaquinol 8 + Pyruvate  (cytosol)

31. Dimethyl sulfoxide reductase (Demethylmenaquinol 8)
   2-Demethylmenaquinol 8 + Dimethyl sulfoxide → 2-Demethylmenaquinone 8 + Dimethyl sulfide + H2O  (cytosol)

32. Hydrogenase (Demethylmenaquinone-8: 2 protons), EC 1.18.99.1
   2-Demethylmenaquinone 8 [cytosol] + 2 H+ [cytosol] + H2 [cytosol] → 2-Demethylmenaquinol 8 [cytosol] + 2 H+ [extraorganism]

33. Trimethylamine N-oxide reductase (demethylmenaquinol 8)
   2-Demethylmenaquinol 8 + H+ + Trimethylamine N-oxide → 2-Demethylmenaquinone 8 + H2O + trimethylamine  (cytosol)

34. glycerol-3-phosphate dehydrogenase (demethylmenaquinone-8), EC 1.1.99.5
   2-Demethylmenaquinone 8 + Glycerol 3-phosphate → 2-Demethylmenaquinol 8 + Dihydroxyacetone phosphate  (cytosol)

35. Dimethyl sulfoxide reductase (Demethylmenaquinol 8)
   2-Demethylmenaquinol 8 [cytosol] + Dimethyl sulfoxide [extraorganism] → 2-Demethylmenaquinone 8 [cytosol] + Dimethyl sulfide [extraorganism] + H2O [extraorganism]

36. NADH dehydrogenase (demethylmenaquinone-8 & 0 protons)
   2-Demethylmenaquinone 8 + H+ + NADH → 2-Demethylmenaquinol 8 + NAD+  (cytosol)

37. Trimethylamine N-oxide reductase (demethylmenaquinol 8)
   2-Demethylmenaquinol 8 [cytosol] + H+ [extraorganism] + Trimethylamine N-oxide [extraorganism] → 2-Demethylmenaquinone 8 [cytosol] + H2O [extraorganism] + trimethylamine [extraorganism]

38. NADH dehydrogenase (demethylmenaquinone-8 & 2.8 protons), EC 1.6.5.3
   2-Demethylmenaquinone 8 [cytosol] + 3.8 H+ [cytosol] + NADH [cytosol] → 2-Demethylmenaquinol 8 [cytosol] + 2.8 H+ [extraorganism] + NAD+ [cytosol]